A KEGG organism pathway
Organism: Peribacillus muralis (Prokaryotes > Bacteria > Bacilli > Peribacillus) (part 2 of 9)
The steps and any description are KEGG's general ones. This genome's genes are matched to them by orthology.

Reaction sequence 6:
1) beta-D-Glucose 6-phosphate <=> D-Glucono-1,5-lactone 6-phosphate. beta-D-Glucose 6-phosphate + NADP+ <=> D-Glucono-1,5-lactone 6-phosphate + NADPH + H+ (R02736, EC 1.1.1.363, 1.1.1.49). Catalysed by glucose-6-phosphate 1-dehydrogenase: ABE28_014775. Alternatively: beta-D-Glucose 6-phosphate + NAD+ <=> D-Glucono-1,5-lactone 6-phosphate + NADH + H+ (R10907, EC 1.1.1.363). Catalysed by glucose-6-phosphate 1-dehydrogenase: ABE28_014775.
2) D-Glucono-1,5-lactone 6-phosphate <=> 6-Phospho-D-gluconate. D-Glucono-1,5-lactone 6-phosphate + H2O <=> 6-Phospho-D-gluconate (R02035, EC 3.1.1.31). Catalysed by 6-phosphogluconolactonase: ABE28_012260.
3) 6-Phospho-D-gluconate <=> D-Ribulose 5-phosphate. 6-Phospho-D-gluconate + NADP+ <=> D-Ribulose 5-phosphate + CO2 + NADPH + H+ (R01528, EC 1.1.1.44). Catalysed by 6-phosphogluconate dehydrogenase: ABE28_001670, ABE28_014785. Alternatively: 6-Phospho-D-gluconate + NAD+ <=> D-Ribulose 5-phosphate + CO2 + NADH + H+ (R10221, EC 1.1.1.343). Catalysed by 6-phosphogluconate dehydrogenase: ABE28_001670, ABE28_014785.
4) D-Ribulose 5-phosphate <=> D-Xylulose 5-phosphate (R01529, EC 5.1.3.1). Catalysed by ribulose-phosphate 3-epimerase: ABE28_007730, ABE28_013515.
5) From the product of step 3: D-Ribulose 5-phosphate <=> D-Ribose 5-phosphate. D-Ribose 5-phosphate <=> D-Ribulose 5-phosphate (R01056, EC 5.3.1.6). Catalysed by ribose 5-phosphate isomerase B: ABE28_022895.
6) D-Ribose 5-phosphate + D-Xylulose 5-phosphate <=> Sedoheptulose 7-phosphate + D-Glyceraldehyde 3-phosphate. Sedoheptulose 7-phosphate + D-Glyceraldehyde 3-phosphate <=> D-Ribose 5-phosphate + D-Xylulose 5-phosphate (R01641, EC 2.2.1.1). Catalysed by transketolase: ABE28_005010, ABE28_005015, ABE28_009965.
7) Sedoheptulose 7-phosphate + D-Glyceraldehyde 3-phosphate <=> D-Erythrose 4-phosphate + D-Fructose 6-phosphate (R08575, EC 2.2.1.2). Catalysed by transaldolase: ABE28_022965.
8) D-Erythrose 4-phosphate + D-Xylulose 5-phosphate <=> D-Fructose 6-phosphate + D-Glyceraldehyde 3-phosphate. D-Fructose 6-phosphate + D-Glyceraldehyde 3-phosphate <=> D-Erythrose 4-phosphate + D-Xylulose 5-phosphate (R01067, EC 2.2.1.1). Catalysed by transketolase: ABE28_005010, ABE28_005015, ABE28_009965.
9) D-Fructose 6-phosphate <=> alpha-D-Glucose 6-phosphate. alpha-D-Glucose 6-phosphate <=> D-Fructose 6-phosphate (R13199, EC 5.3.1.9). Catalysed by glucose-6-phosphate isomerase: ABE28_021315.
10) alpha-D-Glucose 6-phosphate <=> beta-D-Glucose 6-phosphate (R02739, EC 5.3.1.9). Catalysed by glucose-6-phosphate isomerase: ABE28_021315.

Reaction sequence 7:
1) Pyruvate <=> (S)-2-Acetolactate. (S)-2-Acetolactate + CO2 <=> 2 Pyruvate (R00226, EC 2.2.1.6). Catalysed by acetolactate synthase I/II/III large subunit: ABE28_005025, ABE28_016545; acetolactate synthase I/III small subunit: ABE28_016540.
2) (S)-2-Acetolactate <=> 3-Hydroxy-3-methyl-2-oxobutanoic acid (R05071, EC 1.1.1.86). Catalysed by ketol-acid reductoisomerase: ABE28_016535.
3) 3-Hydroxy-3-methyl-2-oxobutanoic acid => (R)-2,3-Dihydroxy-3-methylbutanoate. (R)-2,3-Dihydroxy-3-methylbutanoate + NADP+ <=> 3-Hydroxy-3-methyl-2-oxobutanoic acid + NADPH + H+ (R04440, EC 1.1.1.86). Catalysed by ketol-acid reductoisomerase: ABE28_016535.
- Alternative to steps 2-3: (S)-2-Acetolactate => (R)-2,3-Dihydroxy-3-methylbutanoate. (R)-2,3-Dihydroxy-3-methylbutanoate + NADP+ <=> (S)-2-Acetolactate + NADPH + H+ (R04439, EC 1.1.1.86). Catalysed by ketol-acid reductoisomerase: ABE28_016535.
4) (R)-2,3-Dihydroxy-3-methylbutanoate <=> 3-Methyl-2-oxobutanoic acid. (R)-2,3-Dihydroxy-3-methylbutanoate <=> 3-Methyl-2-oxobutanoic acid + H2O (R04441, EC 4.2.1.9). Catalysed by dihydroxy-acid dehydratase: ABE28_013425.
5) 3-Methyl-2-oxobutanoic acid <=> L-Valine. L-Valine + 2-Oxoglutarate <=> 3-Methyl-2-oxobutanoic acid + L-Glutamate (R01214, EC 2.6.1.42). Catalysed by branched-chain amino acid aminotransferase: ABE28_012185.
6) New starting compound: 2-Oxobutanoate <=> (S)-2-Aceto-2-hydroxybutanoate. Pyruvate + 2-Oxobutanoate <=> (S)-2-Aceto-2-hydroxybutanoate + CO2 (R08648, EC 2.2.1.6). Catalysed by acetolactate synthase I/II/III large subunit: ABE28_005025, ABE28_016545; acetolactate synthase I/III small subunit: ABE28_016540.
7) (S)-2-Aceto-2-hydroxybutanoate <=> (R)-3-Hydroxy-3-methyl-2-oxopentanoate (R05069, EC 1.1.1.86). Catalysed by ketol-acid reductoisomerase: ABE28_016535.
8) (R)-3-Hydroxy-3-methyl-2-oxopentanoate => (R)-2,3-Dihydroxy-3-methylpentanoate. (R)-2,3-Dihydroxy-3-methylpentanoate + NADP+ <=> (R)-3-Hydroxy-3-methyl-2-oxopentanoate + NADPH + H+ (R05068, EC 1.1.1.86). Catalysed by ketol-acid reductoisomerase: ABE28_016535.
9) (R)-2,3-Dihydroxy-3-methylpentanoate <=> (S)-3-Methyl-2-oxopentanoic acid. (R)-2,3-Dihydroxy-3-methylpentanoate <=> (S)-3-Methyl-2-oxopentanoic acid + H2O (R05070, EC 4.2.1.9). Catalysed by dihydroxy-acid dehydratase: ABE28_013425.
10) (S)-3-Methyl-2-oxopentanoic acid <=> L-Isoleucine. L-Isoleucine + 2-Oxoglutarate <=> (S)-3-Methyl-2-oxopentanoic acid + L-Glutamate (R02199, EC 2.6.1.42). Catalysed by branched-chain amino acid aminotransferase: ABE28_012185.

Reaction sequence 8:
1) L-Methionine <=> S-Adenosyl-L-methionine. Orthophosphate + Diphosphate + S-Adenosyl-L-methionine <=> ATP + L-Methionine + H2O (R00177, EC 2.5.1.6). Catalysed by S-adenosylmethionine synthetase: ABE28_020655.
2) S-Adenosyl-L-methionine <=> S-Adenosylmethioninamine. S-Adenosyl-L-methionine + H+ <=> S-Adenosylmethioninamine + CO2 (R00178, EC 4.1.1.50). Catalysed by S-adenosylmethionine decarboxylase: ABE28_011915, ABE28_016900.
3) S-Adenosylmethioninamine <=> 5'-Methylthioadenosine. S-Adenosylmethioninamine + Putrescine <=> 5'-Methylthioadenosine + Spermidine (R01920, EC 2.5.1.16). Catalysed by spermidine synthase: ABE28_023055.
4) 5'-Methylthioadenosine <=> 5-Methylthio-D-ribose. 5'-Methylthioadenosine + H2O <=> Adenine + 5-Methylthio-D-ribose (R01401, EC 3.2.2.9). Catalysed by adenosylhomocysteine nucleosidase: ABE28_015675, ABE28_018615.
5) 5-Methylthio-D-ribose <=> S-Methyl-5-thio-D-ribose 1-phosphate. ATP + 5-Methylthio-D-ribose <=> ADP + S-Methyl-5-thio-D-ribose 1-phosphate (R04143, EC 2.7.1.100). Catalysed by 5-methylthioribose kinase: ABE28_013160.
- Alternative to steps 4-5: 5'-Methylthioadenosine <=> S-Methyl-5-thio-D-ribose 1-phosphate. 5'-Methylthioadenosine + Orthophosphate <=> Adenine + S-Methyl-5-thio-D-ribose 1-phosphate (R01402, EC 2.4.2.28). Catalysed by purine-nucleoside/S-methyl-5'-thioadenosine phosphorylase / adenosine deaminase: ABE28_007560.
6) S-Methyl-5-thio-D-ribose 1-phosphate <=> S-Methyl-5-thio-D-ribulose 1-phosphate (R04420, EC 5.3.1.23). Catalysed by methylthioribose-1-phosphate isomerase: mtnA (ABE28_013165).
7) S-Methyl-5-thio-D-ribulose 1-phosphate <=> 2,3-Diketo-5-methylthiopentyl-1-phosphate. S-Methyl-5-thio-D-ribulose 1-phosphate <=> 2,3-Diketo-5-methylthiopentyl-1-phosphate + H2O (R07392, EC 4.2.1.109). Catalysed by methylthioribulose-1-phosphate dehydratase: ABE28_013135.
8) 2,3-Diketo-5-methylthiopentyl-1-phosphate <=> 2-Hydroxy-3-keto-5-methylthiopentenyl-1-phosphate (R07393, EC 5.3.2.5). Catalysed by 2,3-diketo-5-methylthiopentyl-1-phosphate enolase: ABE28_013145.
9) 2-Hydroxy-3-keto-5-methylthiopentenyl-1-phosphate <=> 1,2-Dihydroxy-5-(methylthio)pent-1-en-3-one. 2-Hydroxy-3-keto-5-methylthiopentenyl-1-phosphate + H2O <=> 1,2-Dihydroxy-5-(methylthio)pent-1-en-3-one + Orthophosphate (R07394, EC 3.1.3.87). Catalysed by 2-hydroxy-3-keto-5-methylthiopentenyl-1-phosphate phosphatase: ABE28_013140.
10) 1,2-Dihydroxy-5-(methylthio)pent-1-en-3-one <=> 4-Methylthio-2-oxobutanoic acid. 1,2-Dihydroxy-5-(methylthio)pent-1-en-3-one + Oxygen <=> 4-Methylthio-2-oxobutanoic acid + Formate (R07364, EC 1.13.11.54). Catalysed by 1,2-dihydroxy-3-keto-5-methylthiopentene dioxygenase: ABE28_013130.
11) 4-Methylthio-2-oxobutanoic acid => L-Methionine. L-Glutamine + 4-Methylthio-2-oxobutanoic acid <=> 2-Oxoglutaramate + L-Methionine (R12507, EC 2.6.1.117). Catalysed by L-glutamine---4-(methylsulfanyl)-2-oxobutanoate aminotransferase: ABE28_013150.

Reaction sequence 9:
1) alpha-D-Glucose <=> alpha-D-Glucose 6-phosphate. ATP + alpha-D-Glucose <=> ADP + alpha-D-Glucose 6-phosphate (R01786, EC 2.7.1.2). Catalysed by glucokinase: ABE28_013600, ABE28_015185.
2) alpha-D-Glucose 6-phosphate <=> D-Fructose 6-phosphate. Reaction R13199 (ABE28_021315), as in step 9 of reaction sequence 6.
3) D-Fructose 6-phosphate <=> D-Fructose 1,6-bisphosphate. ATP + D-Fructose 6-phosphate <=> ADP + D-Fructose 1,6-bisphosphate (R00756, EC 2.7.1.11). Catalysed by 6-phosphofructokinase 1: ABE28_016995.
4) D-Fructose 1,6-bisphosphate <=> Glycerone phosphate + D-Glyceraldehyde 3-phosphate (R01068, EC 4.1.2.13). Catalysed by fructose-bisphosphate aldolase, class II: ABE28_004980, ABE28_022970.
5) Glycerone phosphate <=> D-Glyceraldehyde 3-phosphate. D-Glyceraldehyde 3-phosphate <=> Glycerone phosphate (R01015, EC 5.3.1.1). Catalysed by triosephosphate isomerase (TIM): ABE28_022135.
6) D-Glyceraldehyde 3-phosphate <=> 3-Phospho-D-glyceroyl phosphate. D-Glyceraldehyde 3-phosphate + Orthophosphate + NAD+ <=> 3-Phospho-D-glyceroyl phosphate + NADH + H+ (R01061, EC 1.2.1.12, 1.2.1.59). Catalysed by glyceraldehyde 3-phosphate dehydrogenase (phosphorylating): ABE28_022145; glyceraldehyde-3-phosphate dehydrogenase (NAD(P)+) (phosphorylating): ABE28_016905. Alternatively: D-Glyceraldehyde 3-phosphate + Orthophosphate + NADP+ <=> 3-Phospho-D-glyceroyl phosphate + NADPH + H+ (R01063, EC 1.2.1.59). Catalysed by glyceraldehyde-3-phosphate dehydrogenase (NAD(P)+) (phosphorylating): ABE28_016905.
7) 3-Phospho-D-glyceroyl phosphate <=> 3-Phospho-D-glycerate. ATP + 3-Phospho-D-glycerate <=> ADP + 3-Phospho-D-glyceroyl phosphate (R01512, EC 2.7.2.3). Catalysed by phosphoglycerate kinase: ABE28_022140.
8) 3-Phospho-D-glycerate <=> 2-Phospho-D-glycerate. 2-Phospho-D-glycerate <=> 3-Phospho-D-glycerate (R01518, EC 5.4.2.11, 5.4.2.12). Catalysed by 2,3-bisphosphoglycerate-dependent phosphoglycerate mutase: ABE28_004070; 2,3-bisphosphoglycerate-independent phosphoglycerate mutase: ABE28_022130.
9) 2-Phospho-D-glycerate <=> Phosphoenolpyruvate. 2-Phospho-D-glycerate <=> Phosphoenolpyruvate + H2O (R00658, EC 4.2.1.11). Catalysed by enolase 1/2/3: ABE28_022125.
10) Phosphoenolpyruvate <=> Pyruvate. ATP + Pyruvate <=> ADP + Phosphoenolpyruvate (R00200, EC 2.7.1.40). Catalysed by pyruvate kinase: ABE28_016990.

Reaction sequence 10:
1) 5-Phospho-alpha-D-ribose 1-diphosphate <=> 1-(5-Phospho-D-ribosyl)-ATP. 1-(5-Phospho-D-ribosyl)-ATP + Diphosphate <=> ATP + 5-Phospho-alpha-D-ribose 1-diphosphate (R01071, EC 2.4.2.17). Catalysed by ATP phosphoribosyltransferase: ABE28_022245; ATP phosphoribosyltransferase regulatory subunit: ABE28_022250.
2) 1-(5-Phospho-D-ribosyl)-ATP <=> Phosphoribosyl-AMP. 1-(5-Phospho-D-ribosyl)-ATP + H2O <=> Phosphoribosyl-AMP + Diphosphate (R04035, EC 3.6.1.31). Catalysed by phosphoribosyl-AMP cyclohydrolase / phosphoribosyl-ATP pyrophosphohydrolase: ABE28_022215.
3) Phosphoribosyl-AMP <=> 5-(5-Phospho-D-ribosylaminoformimino)-1-(5-phosphoribosyl)-imidazole-4-carboxamide. Phosphoribosyl-AMP + H2O <=> 5-(5-Phospho-D-ribosylaminoformimino)-1-(5-phosphoribosyl)-imidazole-4-carboxamide (R04037, EC 3.5.4.19). Catalysed by phosphoribosyl-AMP cyclohydrolase / phosphoribosyl-ATP pyrophosphohydrolase: ABE28_022215.
4) 5-(5-Phospho-D-ribosylaminoformimino)-1-(5-phosphoribosyl)-imidazole-4-carboxamide <=> N-(5'-Phospho-D-1'-ribulosylformimino)-5-amino-1-(5''-phospho-D-ribosyl)-4-imidazolecarboxamide (R04640, EC 5.3.1.16). Catalysed by phosphoribosylformimino-5-aminoimidazole carboxamide ribotide isomerase: ABE28_022225.
5) N-(5'-Phospho-D-1'-ribulosylformimino)-5-amino-1-(5''-phospho-D-ribosyl)-4-imidazolecarboxamide <=> D-erythro-1-(Imidazol-4-yl)glycerol 3-phosphate. N-(5'-Phospho-D-1'-ribulosylformimino)-5-amino-1-(5''-phospho-D-ribosyl)-4-imidazolecarboxamide + L-Glutamine <=> D-erythro-1-(Imidazol-4-yl)glycerol 3-phosphate + 1-(5'-Phosphoribosyl)-5-amino-4-imidazolecarboxamide + L-Glutamate (R04558, EC 4.3.2.10). Catalysed by imidazole glycerol-phosphate synthase subunit HisF: ABE28_022220; imidazole glycerol-phosphate synthase subunit HisH: ABE28_022230.
6) D-erythro-1-(Imidazol-4-yl)glycerol 3-phosphate <=> 3-(Imidazol-4-yl)-2-oxopropyl phosphate. D-erythro-1-(Imidazol-4-yl)glycerol 3-phosphate <=> 3-(Imidazol-4-yl)-2-oxopropyl phosphate + H2O (R03457, EC 4.2.1.19). Catalysed by imidazoleglycerol-phosphate dehydratase: ABE28_022235.
7) 3-(Imidazol-4-yl)-2-oxopropyl phosphate <=> L-Histidinol phosphate. L-Histidinol phosphate + 2-Oxoglutarate <=> 3-(Imidazol-4-yl)-2-oxopropyl phosphate + L-Glutamate (R03243, EC 2.6.1.9). Catalysed by histidinol-phosphate aminotransferase: ABE28_005400, ABE28_014240.
8) L-Histidinol phosphate <=> L-Histidinol. L-Histidinol phosphate + H2O <=> L-Histidinol + Orthophosphate (R03013, EC 3.1.3.15). Catalysed by histidinol-phosphatase (PHP family): ABE28_017245.
9) L-Histidinol <=> L-Histidinal. L-Histidinol + NAD+ <=> L-Histidinal + NADH + H+ (R03012, EC 1.1.1.23). Catalysed by histidinol dehydrogenase: ABE28_022240.
10) L-Histidinal <=> L-Histidine. L-Histidinal + H2O + NAD+ <=> L-Histidine + NADH + H+ (R01163, EC 1.1.1.23). Catalysed by histidinol dehydrogenase: ABE28_022240.

Reaction sequence 11:
1) L-Aspartate <=> 4-Phospho-L-aspartate. ATP + L-Aspartate <=> ADP + 4-Phospho-L-aspartate (R00480, EC 2.7.2.4). Catalysed by aspartate kinase: ABE28_002345, ABE28_008230, ABE28_016680.
2) 4-Phospho-L-aspartate <=> L-Aspartate 4-semialdehyde. L-Aspartate 4-semialdehyde + Orthophosphate + NADP+ <=> 4-Phospho-L-aspartate + NADPH + H+ (R02291, EC 1.2.1.11). Catalysed by aspartate-semialdehyde dehydrogenase: ABE28_008225.
3) L-Aspartate 4-semialdehyde <=> (2S,4S)-4-Hydroxy-2,3,4,5-tetrahydrodipicolinate. L-Aspartate 4-semialdehyde + Pyruvate <=> (2S,4S)-4-Hydroxy-2,3,4,5-tetrahydrodipicolinate + H2O (R10147, EC 4.3.3.7). Catalysed by 4-hydroxy-tetrahydrodipicolinate synthase: ABE28_008235, ABE28_014100.
4) (2S,4S)-4-Hydroxy-2,3,4,5-tetrahydrodipicolinate <=> 2,3,4,5-Tetrahydrodipicolinate. 2,3,4,5-Tetrahydrodipicolinate + NAD+ + H2O <=> (2S,4S)-4-Hydroxy-2,3,4,5-tetrahydrodipicolinate + NADH + H+ (R04198, EC 1.17.1.8). Catalysed by 4-hydroxy-tetrahydrodipicolinate reductase: ABE28_014170. Alternatively: 2,3,4,5-Tetrahydrodipicolinate + NADP+ + H2O <=> (2S,4S)-4-Hydroxy-2,3,4,5-tetrahydrodipicolinate + NADPH + H+ (R04199, EC 1.17.1.8). Catalysed by 4-hydroxy-tetrahydrodipicolinate reductase: ABE28_014170.
5) 2,3,4,5-Tetrahydrodipicolinate <=> N-Acetyl-L-2-amino-6-oxopimelate. 2,3,4,5-Tetrahydrodipicolinate + Acetyl-CoA + H2O <=> N-Acetyl-L-2-amino-6-oxopimelate + CoA (R04364, EC 2.3.1.89). Catalysed by tetrahydrodipicolinate N-acetyltransferase: ABE28_007105.
6) N-Acetyl-L-2-amino-6-oxopimelate <=> N6-Acetyl-LL-2,6-diaminoheptanedioate. N6-Acetyl-LL-2,6-diaminoheptanedioate + 2-Oxoglutarate <=> N-Acetyl-L-2-amino-6-oxopimelate + L-Glutamate (R04467, EC 2.6.1.-). Catalysed by aminotransferase: ABE28_007005.
7) N6-Acetyl-LL-2,6-diaminoheptanedioate <=> LL-2,6-Diaminoheptanedioate. N6-Acetyl-LL-2,6-diaminoheptanedioate + H2O <=> Acetate + LL-2,6-Diaminoheptanedioate (R02733, EC 3.5.1.47). Catalysed by N-acetyldiaminopimelate deacetylase: ABE28_007110.
8) LL-2,6-Diaminoheptanedioate <=> meso-2,6-Diaminoheptanedioate (R02735, EC 5.1.1.7). Catalysed by diaminopimelate epimerase: ABE28_013015.
9) meso-2,6-Diaminoheptanedioate <=> L-Lysine. meso-2,6-Diaminoheptanedioate <=> L-Lysine + CO2 (R00451, EC 4.1.1.20). Catalysed by diaminopimelate decarboxylase: ABE28_014570.

Reaction sequence 12:
1) Oxaloacetate <=> Phosphoenolpyruvate. ATP + Oxaloacetate <=> ADP + Phosphoenolpyruvate + CO2 (R00341, EC 4.1.1.49). Catalysed by phosphoenolpyruvate carboxykinase (ATP): ABE28_020660.
2) Phosphoenolpyruvate <=> 2-Phospho-D-glycerate. Reaction R00658 (ABE28_022125), as in step 9 of reaction sequence 9.
3) 2-Phospho-D-glycerate <=> 3-Phospho-D-glycerate. Reaction R01518 (ABE28_004070, ABE28_022130), as in step 8 of reaction sequence 9.
4) 3-Phospho-D-glycerate <=> 3-Phospho-D-glyceroyl phosphate. Reaction R01512 (ABE28_022140), as in step 7 of reaction sequence 9.
5) 3-Phospho-D-glyceroyl phosphate <=> D-Glyceraldehyde 3-phosphate. Reaction R01061 (ABE28_022145, ABE28_016905), as in step 6 of reaction sequence 9. Alternatively: Reaction R01063 (ABE28_016905), as in step 6 of reaction sequence 9.
6) D-Glyceraldehyde 3-phosphate <=> Glycerone phosphate. Reaction R01015 (ABE28_022135), as in step 5 of reaction sequence 9.
7) Glycerone phosphate + D-Glyceraldehyde 3-phosphate <=> D-Fructose 1,6-bisphosphate. Reaction R01068 (ABE28_004980, ABE28_022970), as in step 4 of reaction sequence 9.
8) D-Fructose 1,6-bisphosphate <=> D-Fructose 6-phosphate. D-Fructose 1,6-bisphosphate + H2O <=> D-Fructose 6-phosphate + Orthophosphate (R00762, EC 3.1.3.11). Catalysed by fructose-1,6-bisphosphatase II: ABE28_022955.

Reaction sequence 13:
1) Chorismate <=> Isochorismate (R01717, EC 5.4.4.2). Catalysed by isochorismate synthase: ABE28_001155; menaquinone-specific isochorismate synthase: ABE28_020815.
2) Isochorismate <=> 2-Succinyl-5-enolpyruvyl-6-hydroxy-3-cyclohexene-1-carboxylate. Isochorismate + 2-Oxoglutarate <=> 2-Succinyl-5-enolpyruvyl-6-hydroxy-3-cyclohexene-1-carboxylate + CO2 (R08165, EC 2.2.1.9). Catalysed by 2-succinyl-5-enolpyruvyl-6-hydroxy-3-cyclohexene-1-carboxylate synthase: ABE28_020810.
3) 2-Succinyl-5-enolpyruvyl-6-hydroxy-3-cyclohexene-1-carboxylate <=> (1R,6R)-6-Hydroxy-2-succinylcyclohexa-2,4-diene-1-carboxylate. 2-Succinyl-5-enolpyruvyl-6-hydroxy-3-cyclohexene-1-carboxylate <=> (1R,6R)-6-Hydroxy-2-succinylcyclohexa-2,4-diene-1-carboxylate + Pyruvate (R08166, EC 4.2.99.20). Catalysed by 2-succinyl-6-hydroxy-2,4-cyclohexadiene-1-carboxylate synthase: ABE28_020805.
4) (1R,6R)-6-Hydroxy-2-succinylcyclohexa-2,4-diene-1-carboxylate <=> 2-Succinylbenzoate. 2-Succinylbenzoate + H2O <=> (1R,6R)-6-Hydroxy-2-succinylcyclohexa-2,4-diene-1-carboxylate (R04031, EC 4.2.1.113). Catalysed by o-succinylbenzoate synthase: ABE28_020790.
5) 2-Succinylbenzoate <=> 2-Succinylbenzoyl-CoA. ATP + 2-Succinylbenzoate + CoA <=> AMP + Diphosphate + 2-Succinylbenzoyl-CoA (R04030, EC 6.2.1.26). Catalysed by o-succinylbenzoate---CoA ligase: ABE28_020795.
6) 2-Succinylbenzoyl-CoA <=> 1,4-Dihydroxy-2-naphthoyl-CoA. 2-Succinylbenzoyl-CoA <=> 1,4-Dihydroxy-2-naphthoyl-CoA + H2O (R07263, EC 4.1.3.36). Catalysed by naphthoate synthase: ABE28_020800.
7) 1,4-Dihydroxy-2-naphthoyl-CoA <=> 1,4-Dihydroxy-2-naphthoate. 1,4-Dihydroxy-2-naphthoyl-CoA + H2O <=> 1,4-Dihydroxy-2-naphthoate + CoA (R07262, EC 3.1.2.28). Catalysed by 1,4-dihydroxy-2-naphthoyl-CoA hydrolase: ABE28_021505.
8) 1,4-Dihydroxy-2-naphthoate + all-trans-Polyprenyl diphosphate <=> Demethylmenaquinol. all-trans-Polyprenyl diphosphate + 1,4-Dihydroxy-2-naphthoate <=> Demethylmenaquinol + Diphosphate + CO2 (R10757, EC 2.5.1.74). Catalysed by 1,4-dihydroxy-2-naphthoate polyprenyltransferase: ABE28_020820.
9) Demethylmenaquinol <=> Menaquinol. Demethylmenaquinol + S-Adenosyl-L-methionine <=> Menaquinol + S-Adenosyl-L-homocysteine (R09736, EC 2.1.1.163). Catalysed by demethylmenaquinone methyltransferase / 2-methoxy-6-polyprenyl-1,4-benzoquinol methylase: ABE28_014275.

Reaction sequence 14 (genes listed for only part of it):
1) L-Aspartate <=> 4-Phospho-L-aspartate. Reaction R00480 (ABE28_002345, ABE28_008230, ABE28_016680), as in step 1 of reaction sequence 11.
2) 4-Phospho-L-aspartate <=> L-Aspartate 4-semialdehyde. Reaction R02291 (ABE28_008225), as in step 2 of reaction sequence 11.
3) L-Aspartate 4-semialdehyde <=> L-Homoserine. L-Homoserine + NAD+ <=> L-Aspartate 4-semialdehyde + NADH + H+ (R01773, EC 1.1.1.3). Catalysed by homoserine dehydrogenase: ABE28_021620. Alternatively: L-Homoserine + NADP+ <=> L-Aspartate 4-semialdehyde + NADPH + H+ (R01775, EC 1.1.1.3). Catalysed by homoserine dehydrogenase: ABE28_021620.
4) L-Homoserine <=> O-Succinyl-L-homoserine. Succinyl-CoA + L-Homoserine <=> CoA + O-Succinyl-L-homoserine (R01777, EC 2.3.1.46). Catalysed by homoserine O-succinyltransferase/O-acetyltransferase: ABE28_013460.
5) O-Succinyl-L-homoserine <=> L-Cystathionine. O-Succinyl-L-homoserine + L-Cysteine <=> L-Cystathionine + Succinate (R03260, EC 2.5.1.48). Catalysed by cystathionine gamma-synthase: ABE28_005515.
6) From the product of step 3: L-Homoserine <=> O-Phospho-L-homoserine. ATP + L-Homoserine <=> ADP + O-Phospho-L-homoserine (R01771, EC 2.7.1.39). Catalysed by homoserine kinase: ABE28_021610.
7) O-Phospho-L-homoserine <=> L-Cystathionine. Reaction R13363. No gene is listed for this step.
8) L-Cystathionine <=> L-Homocysteine. L-Cystathionine + H2O <=> L-Homocysteine + Ammonia + Pyruvate (R01286, EC 4.4.1.13). Catalysed by cysteine-S-conjugate beta-lyase: ABE28_005510; cysteine-S-conjugate beta-lyase: ABE28_021360.
9) L-Homocysteine <=> L-Methionine. 5-Methyltetrahydrofolate + L-Homocysteine <=> Tetrahydrofolate + L-Methionine (R00946, EC 2.1.1.13). Catalysed by 5-methyltetrahydrofolate--homocysteine methyltransferase: ABE28_012990; methionine synthase / methylenetetrahydrofolate reductase (NADH): ABE28_012995.

Reaction sequence 15:
1) D-Glyceraldehyde 3-phosphate + Pyruvate <=> 1-Deoxy-D-xylulose 5-phosphate. Pyruvate + D-Glyceraldehyde 3-phosphate <=> 1-Deoxy-D-xylulose 5-phosphate + CO2 (R05636, EC 2.2.1.7). Catalysed by 1-deoxy-D-xylulose-5-phosphate synthase: ABE28_014925.
2) 1-Deoxy-D-xylulose 5-phosphate <=> 2-C-Methyl-D-erythritol 4-phosphate. 2-C-Methyl-D-erythritol 4-phosphate + NADP+ <=> 1-Deoxy-D-xylulose 5-phosphate + NADPH + H+ (R05688, EC 1.1.1.267). Catalysed by 1-deoxy-D-xylulose-5-phosphate reductoisomerase: ABE28_008125.
3) 2-C-Methyl-D-erythritol 4-phosphate <=> 4-(Cytidine 5'-diphospho)-2-C-methyl-D-erythritol. 2-C-Methyl-D-erythritol 4-phosphate + CTP <=> 4-(Cytidine 5'-diphospho)-2-C-methyl-D-erythritol + Diphosphate (R05633, EC 2.7.7.60). Catalysed by 2-C-methyl-D-erythritol 4-phosphate cytidylyltransferase: ABE28_000460.
4) 4-(Cytidine 5'-diphospho)-2-C-methyl-D-erythritol <=> 2-Phospho-4-(cytidine 5'-diphospho)-2-C-methyl-D-erythritol. 4-(Cytidine 5'-diphospho)-2-C-methyl-D-erythritol + ATP <=> 2-Phospho-4-(cytidine 5'-diphospho)-2-C-methyl-D-erythritol + ADP (R05634, EC 2.7.1.148). Catalysed by 4-diphosphocytidyl-2-C-methyl-D-erythritol kinase: ABE28_000205.
5) 2-Phospho-4-(cytidine 5'-diphospho)-2-C-methyl-D-erythritol <=> 2-C-Methyl-D-erythritol 2,4-cyclodiphosphate. 2-Phospho-4-(cytidine 5'-diphospho)-2-C-methyl-D-erythritol <=> 2-C-Methyl-D-erythritol 2,4-cyclodiphosphate + CMP (R05637, EC 4.6.1.12). Catalysed by 2-C-methyl-D-erythritol 2,4-cyclodiphosphate synthase: ABE28_000465.
6) 2-C-Methyl-D-erythritol 2,4-cyclodiphosphate <=> 1-Hydroxy-2-methyl-2-butenyl 4-diphosphate. 2-C-Methyl-D-erythritol 2,4-cyclodiphosphate + 2 Reduced ferredoxin <=> 1-Hydroxy-2-methyl-2-butenyl 4-diphosphate + H2O + 2 Oxidized ferredoxin (R08689, EC 1.17.7.1). Catalysed by (E)-4-hydroxy-3-methylbut-2-enyl-diphosphate synthase: ABE28_015285. Alternatively: 1-Hydroxy-2-methyl-2-butenyl 4-diphosphate + H2O + Oxidized flavodoxin <=> 2-C-Methyl-D-erythritol 2,4-cyclodiphosphate + Reduced flavodoxin (R10859, EC 1.17.7.3). Catalysed by (E)-4-hydroxy-3-methylbut-2-enyl-diphosphate synthase: ABE28_015285.
7) 1-Hydroxy-2-methyl-2-butenyl 4-diphosphate <=> Isopentenyl diphosphate. 1-Hydroxy-2-methyl-2-butenyl 4-diphosphate + 2 Reduced ferredoxin + 2 H+ <=> Isopentenyl diphosphate + 2 Oxidized ferredoxin + H2O (R05884, EC 1.17.7.4). Catalysed by 4-hydroxy-3-methylbut-2-en-1-yl diphosphate reductase: ABE28_015340.
8) Isopentenyl diphosphate <=> Dimethylallyl diphosphate (R01123, EC 5.3.3.2). Catalysed by isopentenyl-diphosphate Delta-isomerase: ABE28_014350.

Reaction sequence 16:
1) L-Glutamyl-tRNA(Glu) <=> (S)-4-Amino-5-oxopentanoate. L-Glutamyl-tRNA(Glu) + NADPH + H+ <=> (S)-4-Amino-5-oxopentanoate + tRNA(Glu) + NADP+ (R04109, EC 1.2.1.70). Catalysed by glutamyl-tRNA reductase: ABE28_016470.
2) (S)-4-Amino-5-oxopentanoate <=> 5-Aminolevulinate. 5-Aminolevulinate <=> (S)-4-Amino-5-oxopentanoate (R02272, EC 5.4.3.8). Catalysed by glutamate-1-semialdehyde 2,1-aminomutase: ABE28_003705, ABE28_016445.
3) 5-Aminolevulinate <=> Porphobilinogen. 2 5-Aminolevulinate <=> Porphobilinogen + 2 H2O (R00036, EC 4.2.1.24). Catalysed by porphobilinogen synthase: ABE28_016450.
4) Porphobilinogen <=> Hydroxymethylbilane. 4 Porphobilinogen + H2O <=> Hydroxymethylbilane + 4 Ammonia (R00084, EC 2.5.1.61). Catalysed by hydroxymethylbilane synthase: ABE28_016460.
5) Hydroxymethylbilane <=> Uroporphyrinogen III. Hydroxymethylbilane <=> Uroporphyrinogen III + H2O (R03165, EC 4.2.1.75). Catalysed by uroporphyrinogen-III synthase: ABE28_016455, ABE28_017515; uroporphyrinogen III methyltransferase / synthase: ABE28_017510.
6) Uroporphyrinogen III <=> Coproporphyrinogen III. Uroporphyrinogen III <=> Coproporphyrinogen III + 4 CO2 (R03197, EC 4.1.1.37). Catalysed by uroporphyrinogen decarboxylase: ABE28_005785.
7) Coproporphyrinogen III <=> Coproporphyrin III. Coproporphyrinogen III + 3 Oxygen <=> Coproporphyrin III + 3 Hydrogen peroxide (R04178, EC 1.3.3.15). Catalysed by protoporphyrinogen/coproporphyrinogen III oxidase: ABE28_001050.
8) Coproporphyrin III <=> Fe-coproporphyrin III. Fe-coproporphyrin III + 2 H+ <=> Coproporphyrin III + Fe2+ (R11329, EC 4.99.1.9). Catalysed by protoporphyrin/coproporphyrin ferrochelatase: ABE28_005790.
9) Fe-coproporphyrin III <=> Heme. Fe-coproporphyrin III + 2 Hydrogen peroxide <=> Heme + 2 CO2 + 4 H2O (R11522, EC 1.3.98.5). Catalysed by hydrogen peroxide-dependent heme synthase: ABE28_023110.

Reaction sequence 17:
1) ADP <=> dADP. dADP + Thioredoxin disulfide + H2O <=> Thioredoxin + ADP (R02017, EC 1.17.4.1). Catalysed by ribonucleoside-diphosphate reductase alpha chain: ABE28_005220, ABE28_015055; ribonucleoside-diphosphate reductase beta chain: ABE28_005215, ABE28_009425, ABE28_012170.
2) dADP <=> dATP. ATP + dADP <=> ADP + dATP (R01137, EC 2.7.4.6). Catalysed by nucleoside-diphosphate kinase: ABE28_014265.
3) New starting compound: GDP <=> dGDP. dGDP + Thioredoxin disulfide + H2O <=> GDP + Thioredoxin (R02019, EC 1.17.4.1). Catalysed by ribonucleoside-diphosphate reductase alpha chain: ABE28_005220, ABE28_015055; ribonucleoside-diphosphate reductase beta chain: ABE28_005215, ABE28_009425, ABE28_012170.
4) dGDP <=> dGTP. ATP + dGDP <=> ADP + dGTP (R01857, EC 2.7.4.6). Catalysed by nucleoside-diphosphate kinase: ABE28_014265.
5) New starting compound: CDP <=> dCDP. dCDP + Thioredoxin disulfide + H2O <=> Thioredoxin + CDP (R02024, EC 1.17.4.1). Catalysed by ribonucleoside-diphosphate reductase alpha chain: ABE28_005220, ABE28_015055; ribonucleoside-diphosphate reductase beta chain: ABE28_005215, ABE28_009425, ABE28_012170.
6) dCDP <=> dCTP. ATP + dCDP <=> ADP + dCTP (R02326, EC 2.7.4.6). Catalysed by nucleoside-diphosphate kinase: ABE28_014265.
7) New starting compound: UDP <=> dUDP. dUDP + Thioredoxin disulfide + H2O <=> Thioredoxin + UDP (R02018, EC 1.17.4.1). Catalysed by ribonucleoside-diphosphate reductase alpha chain: ABE28_005220, ABE28_015055; ribonucleoside-diphosphate reductase beta chain: ABE28_005215, ABE28_009425, ABE28_012170.
8) dUDP <=> dUTP. ATP + dUDP <=> ADP + dUTP (R02331, EC 2.7.4.6). Catalysed by nucleoside-diphosphate kinase: ABE28_014265.

Reaction sequence 18:
1) L-Glutamyl-tRNA(Glu) <=> (S)-4-Amino-5-oxopentanoate. Reaction R04109 (ABE28_016470), as in step 1 of reaction sequence 16.
2) (S)-4-Amino-5-oxopentanoate <=> 5-Aminolevulinate. Reaction R02272 (ABE28_003705, ABE28_016445), as in step 2 of reaction sequence 16.
3) 5-Aminolevulinate <=> Porphobilinogen. Reaction R00036 (ABE28_016450), as in step 3 of reaction sequence 16.

Name of this pathway: Metabolic pathways - Peribacillus muralis
KEGG pathway bmur01100
